1121115.15 (emmamglass/ProbioticsAndWomensHealth): Porphyrin and chlorophyll metabolism
Organism: Blautia wexlerae DSM 19850
42 reactions and 54 genes.
The model file names no subsystems; reactions are grouped by the subsystem or pathway that their identifiers have in BiGG, VMH, KEGG or MetaCyc, so a group may be only a fragment of its pathway.
The model names genes by KEGG entries, such as cau:Caur_2554. These are probably homologs, not this organism's own genes.

reaction | equation | compartment | EC | gene rule | PMID
Atp-Dependent Ferredoxin:Protochlorophyllide-A 7,8-Oxidoreductase | Protochlorophyllide + H2O + ATP + H+ <-> Chlorophyllide + ADP + Phosphate | cytosol | 1.18.-.-, 1.3.7.7 | cau:Caur_2554 | -
CobT | Dimethylbenzimidazole + Nicotinate ribonucleotide <-> alpha-Ribazole 5'-phosphate + H+ + Niacin | cytosol | 2.4.2.21 | bpsa:BBU_1201 or rix:RO1_12860 or stro:STRMOE7_08350 or blab:EYS05_14425 | -
alpha-ribazole 5-phosphate phosphatase | H2O + alpha-Ribazole 5'-phosphate -> alpha-Ribazole + Phosphate | cytosol | 3.1.3.73 | cck:Ccar_24825 or thep:DYI95_010310 or rum:CK1_05910 | -
Cobs | alpha-Ribazole + Adenosylcobinamide-GDP <-> Calomide + H+ + GMP | cytosol | 2.7.8.26 | rum:CK1_05890 | -
Atp:Cob(I)Alamin Co-Beta-Adenosyltransferase | Cbl + ATP <-> Calomide + Triphosphate | cytosol | 2.5.1.17 | rum:CK1_24400 or tto:Thethe_02117 | -
ATP:cobinamide Cobeta-adenosyltransferase | Cobinamide + ATP <-> Triphosphate + Adenosyl cobinamide | cytosol | 2.5.1.17 | rum:CK1_24400 or tto:Thethe_02117 | -
ATP:cob(I)yrinic acid-a,c-diamide Cobeta-adenosyltransferase | ATP + Cob(I)yrinate diamide <-> Adenosyl cobyrinate diamide + Triphosphate | cytosol | 2.5.1.17 | rum:CK1_24400 or tto:Thethe_02117 | -
adenosylcobyric acid synthase (glutamine-hydrolysing) | Adenosyl cobyrinate diamide + 4 H2O + 4 ATP + 4 L-Glutamine <-> Adenosylcobyric acid + 4 ADP + 4 Phosphate + 4 L-Glutamate + 4 H+ | cytosol | 6.3.5.10 | blab:EYS05_14750 or mfs:MFS40622_1755 | -
Cobyrinate:L-Glutamine Amido-Ligase (Adp-Forming) | 2 H2O + 2 ATP + 2 L-Glutamine + Cobyrinate <-> 2 ADP + 2 Phosphate + 2 L-Glutamate + 2 H+ + Cob(II)yrinate diamide | cytosol | 6.3.5.11 | blab:EYS05_14735 | -
rxn06887 | 2 H2O + 2 ATP + 2 L-Glutamine + Hydrogenobyrinate <-> 2 ADP + 2 Phosphate + 2 L-Glutamate + 2 H+ + Hydrogenobyrinate diamide | cytosol | 6.3.5.9 | blab:EYS05_14735 | -
Hydrogenobyrinic-Acid-A,C-Diamide:Cobalt Cobalt-Ligase (Adp-Forming) | Hydrogenobyrinate diamide + H2O + ATP + Co2+ <-> Cob(II)yrinate diamide + ADP + Phosphate + 5 H+ | cytosol | 6.6.1.2 | sgy:Sgly_0813 or aja:AJAP_07400 or ruk:A4V00_03225 | -
cob(II)yrinic acid-a,c-diamide:FMN oxidoreductase | FMNH2 + 2 Cob(II)yrinate diamide <-> 2 Cob(I)yrinate diamide + FMN + 2 H+ | cytosol | 1.16.8.1 | pstg:E8M01_14365 | -
Adenosylcobinamide-Phosphate Synthase | (R)-1-Aminopropan-2-yl phosphate + ATP + Adenosylcobyric acid <-> Adenosyl cobinamide phosphate + ADP + Phosphate + H+ | cytosol | 6.3.1.10 | rum:CK1_06570 | -
rxn04413 | GTP + Adenosyl cobinamide <-> GDP + H+ + Adenosyl cobinamide phosphate | cytosol | 2.7.1.156 | rob:CK5_30790 or rum:CK1_05900 | -
Adenosyl cobinamide phosphate guanyltransferase | GTP + Adenosyl cobinamide phosphate <-> Adenosylcobinamide-GDP + PPi | cytosol | 2.7.7.62 | rob:CK5_30790 or rum:CK1_05900 | -
Adenosyl cobinamide kinase | Adenosyl cobinamide + ATP <-> Adenosyl cobinamide phosphate + ADP + H+ | cytosol | 2.7.1.156 | rob:CK5_30790 or rum:CK1_05900 | -
adenosylcobyric acid:(R)-1-aminopropan-2-ol ligase (ADP-forming) | 1-Aminopropan-2-ol + ATP + Adenosylcobyric acid <-> Adenosyl cobinamide + ADP + Phosphate + H+ | cytosol | 6.3.1.10 | rum:CK1_06570 | -
adenosylcobinamide amidohydrolase | 1-Aminopropan-2-ol + Adenosylcobyric acid <-> H2O + Adenosyl cobinamide | cytosol | 3.5.1.90 | fva:FV113G1_31850 | -
precorrin-8X methylmutase | Cobalt-precorrin 8 <-> Cobyrinate + H+ | cytosol | 5.4.1.2, 5.4.99.60 | blab:EYS05_14755 | -
(S)-4-Amino-5-oxopentanoate 4,5-aminomutase | L-Glutamate1-semialdehyde <-> 5-Aminolevulinate | cytosol | 5.4.3.8 | rob:CK5_24650 | -
5-Aminolevulinate hydro-lyase(adding 5-aminolevulinate and | 2 5-Aminolevulinate -> Porphobilinogen + 2 H2O + H+ | cytosol | 4.2.1.24 | rob:CK5_24640 | -
(4-[2-carboxyethyl]-3-[carboxymethyl]pyrrol-2-yl)methyltransferase (hydrolysing) | H2O + 4 Porphobilinogen -> Hydroxymethylbilane + 4 NH3 | cytosol | 2.5.1.61, 4.3.1.8 | blab:EYS05_16620 | -
Hydroxymethylbilane hydro-lyase(cyclizing) | Hydroxymethylbilane <-> H2O + UroporphyrinogenIII | cytosol | 4.2.1.75 | rum:CK1_12310 or gob:Gobs_3043 | -
Uroporphyrinogen Iii Decarboxylase | UroporphyrinogenIII + 4 H+ -> 4 CO2 + CoproporphyrinogenIII | cytosol | 4.1.1.37 | bpro:PMF13cell1_04816 or pbas:SMSP2_01491 | -
Coproporphyrinogen-Iii:S-Adenosyl-L-Methionine Oxidoreductase(Decarboxylating) | CoproporphyrinogenIII + 2 S-Adenosyl-L-methionine <-> 2 L-Methionine + ProtoporphyrinogenIX + 2 5'-Deoxyadenosine + 2 CO2 | cytosol | 1.3.98.3, 1.3.99.22 | sted:SPTER_21780 or blab:EYS05_03035 or meku:HUW50_12785 | -
Uroporphyrinogen Methyltransferase | 2 S-Adenosyl-L-methionine + UroporphyrinogenIII <-> 2 S-Adenosyl-homocysteine + H+ + Precorrin 2 | cytosol | 2.1.1.107 | rum:CK1_12310 | -
S-Adenosyl-L-Methionine:Cobalt-Precorrin-5B (C1)-Methyltransferase | Cobalt-precorrin 5B + S-Adenosyl-L-methionine <-> Cobalt-precorrin 6 + S-Adenosyl-homocysteine + H+ | cytosol | 2.1.1.195 | fpr:FP2_02770 or pth:PTH_0951 or shi:Shel_21220 or rum:CK1_06490 or fpa:FPR_29210 or fpra:CG447_11805 | -
S-Adenosyl-L-methionine:precorrin-4 C20-methyltransferase | Precorrin 2 + S-Adenosyl-L-methionine <-> Precorrin 3A + S-Adenosyl-homocysteine + H+ | cytosol | 2.1.1.130 | rob:CK5_24120 | -
S-adenosyl-L-methionine:cobalt-factor-II C20-methyltransferase | S-Adenosyl-L-methionine + Cobalt-precorrin 2 <-> Cobalt-factor III + S-Adenosyl-homocysteine + H+ | cytosol | 2.1.1.151 | rob:CK5_24120 | -
S-Adenosyl-L-methionine:precorrin-3B C17-methyltransferase | Precorrin 3B + S-Adenosyl-L-methionine <-> Precorrin 4 + S-Adenosyl-homocysteine + 2 H+ | cytosol | 2.1.1.131 | fva:FV113G1_14560 or blab:EYS05_14725 | -
precorrin-3B C17-methyltransferase | Cobalt-precorrin 3 + S-Adenosyl-L-methionine <-> Cobalt-precorrin 4 + S-Adenosyl-homocysteine + H+ | cytosol | 2.1.1.131 | fva:FV113G1_14560 or blab:EYS05_14725 | -
S-Adenosyl-L-Methionine:1-Precorrin-6Y C5,15-Methyltransferase (C-12-Decarboxylating) | Precorrin 6B + 2 S-Adenosyl-L-methionine <-> Precorrin 8 + CO2 + 2 S-Adenosyl-homocysteine + 2 H+ | cytosol | 2.1.1.132 | blab:EYS05_14730 | -
S-adenosyl-L-methionine:precorrin-4 C11 methyltransferase | S-Adenosyl-L-methionine + Precorrin 4 <-> Precorrin 5 + S-Adenosyl-homocysteine + H+ | cytosol | 2.1.1.133 | rob:CK5_23990 | -
Precorrin-4 C11-Methyltransferase | S-Adenosyl-L-methionine + Cobalt-precorrin 4 <-> S-Adenosyl-homocysteine + Cobalt-precorrin 5 | cytosol | 2.1.1.133 | rob:CK5_23990 | -
Cobalt-Precorrin5A Hydrolase | Cobalt-precorrin 5 + H2O <-> H+ + Acetaldehyde + Cobalt-precorrin 5B | cytosol | 3.7.1.12 | blab:EYS05_14720 | -
Precorrin 8X 11,12-methylmutase | Precorrin 8 + 3 H+ <-> Hydrogenobyrinate | cytosol | 5.4.1.2, 5.4.99.61 | blab:EYS05_14755 | -
S-Adenosyl-L-methionine:uroporphyrin-III C-methyltransferase | NAD + Precorrin 2 <-> NADH + 2 H+ + Sirohydrochlorin | cytosol | 1.3.1.76 | rum:CK1_12340 | -
Anaerobic Cobalt Chelatase | Co2+ + Sirohydrochlorin <-> Cobalt-precorrin 2 + 2 H+ | cytosol | 4.99.1.3 | lgo:JCM16774_2166 or kal:KALB_1452 or rho:RHOM_08995 or rum:CK1_20920 or rum:CK1_12360 | -
Sirohydrochlorin Ferrochelatase | Fe2+ + Sirohydrochlorin <-> Siroheme + 2 H+ | cytosol | 4.99.1.4 | rum:CK1_12340 | -
L-threonine-O-3-phosphate carboxy-lyase | L-Threonine phosphate + H+ -> CO2 + (R)-1-Aminopropan-2-yl phosphate | cytosol | 4.1.1.81 | rob:CK5_24050 or rob:CK5_14610 | -
RXN-10642 | UroporphyrinogenI + 4 H+ -> CoproporphyrinogenI + 4 CO2 | cytosol | 4.1.1.37 | bpro:PMF13cell1_04816 or pbas:SMSP2_01491 | -
Magnesium-protoporphyrin IX chelatase | Mg + Protoporphyrin + H2O + ATP <-> Mg-protoporphyrin IX + ADP + Phosphate + 3 H+ | cytosol | 6.6.1.1 | stq:Spith_1491 | -

Genes: lgo:JCM16774_2166, kal:KALB_1452, rho:RHOM_08995, rum:CK1_20920, rum:CK1_12360, cau:Caur_2554, bpsa:BBU_1201, rix:RO1_12860, stro:STRMOE7_08350, blab:EYS05_14425, sgy:Sgly_0813, aja:AJAP_07400, ruk:A4V00_03225, fpr:FP2_02770, pth:PTH_0951, shi:Shel_21220, rum:CK1_06490, fpa:FPR_29210, fpra:CG447_11805, sted:SPTER_21780, blab:EYS05_03035, meku:HUW50_12785, rum:CK1_05890, blab:EYS05_14755, blab:EYS05_14750, mfs:MFS40622_1755, rum:CK1_06570, pstg:E8M01_14365, blab:EYS05_14735, rob:CK5_24120, rob:CK5_24640, blab:EYS05_16620, rum:CK1_12340, rob:CK5_30790, rum:CK1_05900, rob:CK5_24650, fva:FV113G1_14560, blab:EYS05_14725, rob:CK5_24050, rob:CK5_14610, rum:CK1_24400, tto:Thethe_02117, blab:EYS05_14720, bpro:PMF13cell1_04816, pbas:SMSP2_01491, cck:Ccar_24825, thep:DYI95_010310, rum:CK1_05910, fva:FV113G1_31850, rum:CK1_12310, gob:Gobs_3043, blab:EYS05_14730, stq:Spith_1491, rob:CK5_23990